A KEGG organism pathway
Organism: Sphingobium sp. EP60837 (Prokaryotes > Bacteria > Alphaproteobacteria > Sphingobium)
Genes are placed on KEGG's reference pathway by orthology. The organism may not use every step.

Reaction sequence 1:
1) GTP => (8S)-3',8-Cyclo-7,8-dihydroguanosine 5'-triphosphate. GTP + S-Adenosyl-L-methionine + Reduced acceptor <=> (8S)-3',8-Cyclo-7,8-dihydroguanosine 5'-triphosphate + 5'-Deoxyadenosine + L-Methionine + Acceptor (R09394, EC 4.1.99.22). Catalysed by GTP 3',8-cyclase: moaA (EP837_00408).
2) (8S)-3',8-Cyclo-7,8-dihydroguanosine 5'-triphosphate => Precursor Z. (8S)-3',8-Cyclo-7,8-dihydroguanosine 5'-triphosphate + H2O <=> Precursor Z + Diphosphate (R11372, EC 4.6.1.17). Catalysed by cyclic pyranopterin monophosphate synthase: moaC (EP837_02413).
3) Precursor Z => Molybdopterin. Precursor Z + 2 Thiocarboxy-[sulfur-carrier protein] <=> Molybdopterin + 2 Sulfur-carrier protein (R09395, EC 2.8.1.12). Catalysed by molybdopterin synthase catalytic subunit: moaE (EP837_00508).
4) Molybdopterin => Adenylated molybdopterin. ATP + Molybdopterin <=> Diphosphate + Adenylated molybdopterin (R09726, EC 2.7.7.75). Catalysed by molybdopterin adenylyltransferase: EP837_00135.
5) Adenylated molybdopterin => Molybdoenzyme molybdenum cofactor. Adenylated molybdopterin + Molybdate <=> Molybdoenzyme molybdenum cofactor + AMP + H2O (R09735, EC 2.10.1.1). Catalysed by molybdopterin molybdotransferase: moeA (EP837_02412).

Reaction sequence 2 (genes listed for only part of it):
1) GTP => Formamidopyrimidine nucleoside triphosphate. GTP + H2O <=> Formamidopyrimidine nucleoside triphosphate (R00428, EC 3.5.4.16). Catalysed by GTP cyclohydrolase IA: gch1 (EP837_02564).
2) Formamidopyrimidine nucleoside triphosphate => 2,5-Diaminopyrimidine nucleoside triphosphate. Formamidopyrimidine nucleoside triphosphate + H2O <=> 2,5-Diaminopyrimidine nucleoside triphosphate + Formate (R05046, EC 3.5.4.16). Catalysed by GTP cyclohydrolase IA: gch1.
3) 2,5-Diaminopyrimidine nucleoside triphosphate <=> 2,5-Diamino-6-(5'-triphosphoryl-3',4'-trihydroxy-2'-oxopentyl)-amino-4-oxopyrimidine (R05048, EC 3.5.4.16). Catalysed by GTP cyclohydrolase IA: gch1.
4) 2,5-Diamino-6-(5'-triphosphoryl-3',4'-trihydroxy-2'-oxopentyl)-amino-4-oxopyrimidine => 7,8-Dihydroneopterin 3'-triphosphate. 7,8-Dihydroneopterin 3'-triphosphate + H2O <=> 2,5-Diamino-6-(5'-triphosphoryl-3',4'-trihydroxy-2'-oxopentyl)-amino-4-oxopyrimidine (R04639, EC 3.5.4.16). Catalysed by GTP cyclohydrolase IA: gch1.
5) 7,8-Dihydroneopterin 3'-triphosphate => Dihydroneopterin phosphate. Reaction R04638. No gene is listed for this step.
6) Dihydroneopterin phosphate => 7,8-Dihydroneopterin. Reaction R04621. No gene is listed for this step.
7) 7,8-Dihydroneopterin => 6-(Hydroxymethyl)-7,8-dihydropterin. 7,8-Dihydroneopterin <=> Glycolaldehyde + 6-(Hydroxymethyl)-7,8-dihydropterin (R03504, EC 4.1.2.25). Catalysed by 7,8-dihydroneopterin aldolase/epimerase/oxygenase: EP837_03832.
8) 6-(Hydroxymethyl)-7,8-dihydropterin => 6-Hydroxymethyl-7,8-dihydropterin diphosphate. ATP + 6-(Hydroxymethyl)-7,8-dihydropterin <=> AMP + 6-Hydroxymethyl-7,8-dihydropterin diphosphate (R03503, EC 2.7.6.3). Catalysed by 2-amino-4-hydroxy-6-hydroxymethyldihydropteridine diphosphokinase: folK (EP837_00313).
9) From the product of step 7: 6-(Hydroxymethyl)-7,8-dihydropterin => Dihydropteroate. 6-(Hydroxymethyl)-7,8-dihydropterin + 4-Aminobenzoate <=> Dihydropteroate + H2O (R03066, EC 2.5.1.15). Catalysed by dihydropteroate synthase: folP (EP837_02136).
10) From the product of step 8: 6-Hydroxymethyl-7,8-dihydropterin diphosphate => Dihydropteroate. 6-Hydroxymethyl-7,8-dihydropterin diphosphate + 4-Aminobenzoate <=> Diphosphate + Dihydropteroate (R03067, EC 2.5.1.15). Catalysed by dihydropteroate synthase: folP.
11) Dihydropteroate => Dihydrofolate. ATP + Dihydropteroate + L-Glutamate <=> ADP + Orthophosphate + Dihydrofolate (R02237, EC 6.3.2.12, 6.3.2.17). Catalysed by dihydrofolate synthase / folylpolyglutamate synthase: folC (EP837_00262).
12) Dihydrofolate <=> Tetrahydrofolate. Tetrahydrofolate + NAD+ <=> Dihydrofolate + NADH + H+ (R00936, EC 1.5.1.3). Catalysed by dihydrofolate reductase: folA (EP837_00526). Alternatively: Tetrahydrofolate + NADP+ <=> Dihydrofolate + NADPH + H+ (R00939, EC 1.5.1.3). Catalysed by dihydrofolate reductase: folA.

Reaction sequence 3 (genes listed for only part of it):
1) GTP => Formamidopyrimidine nucleoside triphosphate. Reaction R00428 (gch1), as in step 1 of reaction sequence 2.
2) Formamidopyrimidine nucleoside triphosphate => 2,5-Diaminopyrimidine nucleoside triphosphate. Reaction R05046 (gch1), as in step 2 of reaction sequence 2.
3) 2,5-Diaminopyrimidine nucleoside triphosphate => 2,5-Diamino-6-(5'-triphosphoryl-3',4'-trihydroxy-2'-oxopentyl)-amino-4-oxopyrimidine. Reaction R05048 (gch1), as in step 3 of reaction sequence 2.
4) 2,5-Diamino-6-(5'-triphosphoryl-3',4'-trihydroxy-2'-oxopentyl)-amino-4-oxopyrimidine => 7,8-Dihydroneopterin 3'-triphosphate. Reaction R04639 (gch1), as in step 4 of reaction sequence 2.
5) 7,8-Dihydroneopterin 3'-triphosphate => 6-Carboxy-5,6,7,8-tetrahydropterin. Reaction R09959. No gene is listed for this step.
6) 6-Carboxy-5,6,7,8-tetrahydropterin => 7-Carboxy-7-carbaguanine. 6-Carboxy-5,6,7,8-tetrahydropterin <=> 7-Carboxy-7-carbaguanine + Ammonia (R10002, EC 4.3.99.3). Catalysed by 7-carboxy-7-deazaguanine synthase: EP837_02029.
7) 7-Carboxy-7-carbaguanine => 7-Cyano-7-carbaguanine. 2 ATP + Ammonia + 7-Carboxy-7-carbaguanine <=> 2 AMP + 2 Diphosphate + 7-Cyano-7-carbaguanine (R09978, EC 6.3.4.20). Catalysed by 7-cyano-7-deazaguanine synthase: queC (EP837_02028).
8) 7-Cyano-7-carbaguanine => 7-Aminomethyl-7-carbaguanine. 7-Aminomethyl-7-carbaguanine + 2 NADP+ <=> 7-Cyano-7-carbaguanine + 2 NADPH + 2 H+ (R07605, EC 1.7.1.13). Catalysed by 7-cyano-7-deazaguanine reductase: queF (EP837_01687).

Further reactions:
  GTP => 2,5-Diamino-6-(5-phospho-D-ribosylamino)pyrimidin-4(3H)-one. GTP + 4 H2O <=> Formate + 2,5-Diamino-6-(5-phospho-D-ribosylamino)pyrimidin-4(3H)-one + 2 Orthophosphate (R00425, EC 3.5.4.25). Catalysed by GTP cyclohydrolase II: ribA (EP837_01481); 3,4-dihydroxy 2-butanone 4-phosphate synthase / GTP cyclohydrolase II: EP837_01310.
  7,8-Dihydroneopterin => 7,8-Dihydroxanthopterin. 7,8-Dihydroneopterin + Oxygen <=> 7,8-Dihydroxanthopterin + Formate + Glycolaldehyde (R11037, EC 1.13.11.81). Catalysed by 7,8-dihydroneopterin aldolase/epimerase/oxygenase: EP837_03832.
  7,8-Dihydroneopterin <=> 7,8-Dihydromonapterin (R11073, EC 5.1.99.8). Catalysed by 7,8-dihydroneopterin aldolase/epimerase/oxygenase: EP837_03832.
  Dihydrofolate <=> Folate. Dihydrofolate + NAD+ <=> Folate + NADH + H+ (R02235, EC 1.5.1.3). Catalysed by dihydrofolate reductase: folA.
  Folate => Tetrahydrofolate. Tetrahydrofolate + 2 NAD+ <=> Folate + 2 NADH + 2 H+ (R00937, EC 1.5.1.3). Catalysed by dihydrofolate reductase: folA.
  Tetrahydrofolate <=> THF-L-glutamate. ATP + Tetrahydrofolate + L-Glutamate <=> ADP + Orthophosphate + THF-L-glutamate (R00942, EC 6.3.2.17). Catalysed by dihydrofolate synthase / folylpolyglutamate synthase: folC.
  Folate => Tetrahydrofolate. Tetrahydrofolate + 2 NADP+ <=> Folate + 2 NADPH + 2 H+ (R00940, EC 1.5.1.3). Catalysed by dihydrofolate reductase: folA.
  Dihydrofolate <=> Folate. Dihydrofolate + NADP+ <=> Folate + NADPH + H+ (R02236, EC 1.5.1.3). Catalysed by dihydrofolate reductase: folA.
  Tetrahydrobiopterin => 4a-Hydroxytetrahydrobiopterin. L-Phenylalanine + Tetrahydrobiopterin + Oxygen <=> L-Tyrosine + 4a-Hydroxytetrahydrobiopterin (R07211, EC 1.14.16.1). Catalysed by phenylalanine-4-hydroxylase: phhA (EP837_03613).
  4a-Hydroxytetrahydrobiopterin => Dihydrobiopterin. 4a-Hydroxytetrahydrobiopterin <=> Dihydrobiopterin + H2O (R04734, EC 4.2.1.96). Catalysed by 4a-hydroxytetrahydrobiopterin dehydratase: pcbD (EP837_02208).
  7,8-Dihydrobiopterin => Tetrahydrobiopterin. Tetrahydrobiopterin + NADP+ <=> 7,8-Dihydrobiopterin + NADPH + H+ (R11765, EC 1.5.1.3). Catalysed by dihydrofolate reductase: folA.
  Molybdoenzyme molybdenum cofactor => Guanylyl molybdenum cofactor. Molybdoenzyme molybdenum cofactor + GTP <=> Guanylyl molybdenum cofactor + Diphosphate (R11581, EC 2.7.7.77). Catalysed by molybdenum cofactor guanylyltransferase: mobA (EP837_00976).
  Molybdoenzyme molybdenum cofactor => Cytidylyl molybdenum cofactor. Molybdoenzyme molybdenum cofactor + CTP <=> Cytidylyl molybdenum cofactor + Diphosphate (R11582, EC 2.7.7.76). Catalysed by molybdenum cofactor cytidylyltransferase: mocA (EP837_02563).
  Chorismate => 4-Amino-4-deoxychorismate. Chorismate + L-Glutamine <=> 4-Amino-4-deoxychorismate + L-Glutamate (R01716, EC 2.6.1.85). Catalysed by para-aminobenzoate synthetase component I: pabB (EP837_01092); para-aminobenzoate synthetase / 4-amino-4-deoxychorismate lyase: EP837_03863.
  4-Amino-4-deoxychorismate => 4-Aminobenzoate. 4-Amino-4-deoxychorismate <=> 4-Aminobenzoate + Pyruvate (R05553, EC 4.1.3.38). Catalysed by 4-amino-4-deoxychorismate lyase: pabC (EP837_01091); para-aminobenzoate synthetase / 4-amino-4-deoxychorismate lyase: EP837_03863.
  THF-polyglutamate <=> THF-polyglutamate. ATP + THF-polyglutamate(n) + L-Glutamate <=> ADP + Orthophosphate + THF-polyglutamate(n+1) (R04241, EC 6.3.2.17). Catalysed by dihydrofolate synthase / folylpolyglutamate synthase: folC.

This pathway is Folate biosynthesis - Sphingobium sp. EP60837.
KEGG pathway sphb00790
Class: Metabolism > Metabolism of cofactors and vitamins

Modules complete in this genome:
  Molybdenum cofactor biosynthesis, GTP => molybdenum cofactor (M00880)
